One subsystem of Gut microbiome atlas model msp_1045, a genome-scale metabolic model of Prevotella sp. CAG:1320 (metagenomic species pangenome msp_1045): 3 reactions.
The model file names no subsystems; reactions are grouped by the subsystem or pathway that their identifiers have in BiGG, VMH, KEGG or MetaCyc, so a group may be only a fragment of its pathway.

reaction | equation | compartment | EC | gene rule | PMID
L-Glutamate racemase | L-Glutamate ⇌ D-Glutamate | cytosol | 5.1.1.3 | - | -
UDP-N-acetylmuramoyl-L-alanine:D-glutamate ligase(ADP-forming) | ATP + D-Glutamate + UDP-N-acetylmuramoyl-L-alanine → ADP + Phosphate + H+ + UDP-N-acetylmuramoyl-L-alanyl-D-glutamate | cytosol | 6.3.2.9 | - | -
UDP-N-acetylmuramate:L-alanine ligase (ADP-forming) | ATP + L-Alanine + UDP-MurNAc → ADP + Phosphate + H+ + UDP-N-acetylmuramoyl-L-alanine | cytosol | 6.3.2.8 | - | -

Subsystem: D-Glutamine and D-glutamate metabolism